zebraGEM2_model (sysbiolux/IDARE-QuickStart): Bile Acid Biosynthesis
Organism: an organism or community that the file does not name
7 reactions and 6 genes.
The model file names no subsystems; reactions are grouped by the subsystem or pathway that their identifiers have in BiGG, VMH, KEGG or MetaCyc, so a group may be only a fragment of its pathway.

1. 3alpha,7alpha,12alpha-trihydroxy-5beta-cholanoyl-CoA:propanoyl-CoA C-acyltransferase; [peroxisome], EC 2.3.1.176
   Cholcoaone x [membrane] + CoA [peroxisomal matrix] → Cholcoa x [membrane] + Propanoyl-CoA [peroxisomal matrix]
   Genes: scp2a

2. 5beta-cholestane-3alpha,7alpha-diol,NADPH:oxygen oxidoreductase (26-hydroxylating) [mitochondrial inner membrane], EC 1.14.13.15
   NADPH + O2 + Xol7ah2 c → H2O + NADP+ + Xol7ah3 m  (mitochondrial matrix)
   Genes: si:dkey-91i10.3 or cyp27a1.2

3. 5beta-Cholestane-3alpha,7alpha,12alpha-triol,NADPH:oxygen oxidoreductase (26-hydroxylating) [mitochondrial inner membrane], EC 1.14.13.15
   NADPH + O2 + Xoltriol c → H2O + NADP+ + 5beta-Cholestane-3alpha,7alpha,12alpha,26-tetrol  (mitochondrial matrix)
   Genes: si:dkey-91i10.3 or cyp27a1.2

4. 7alpha-hydroxycholest-4-en-3-one,NADPH:oxygen oxidoreductase(12alpha-hydroxylating) [endoplasmic reticulum membrane], EC 1.14.13.95
   H+ [cytoplasm] + NADPH [cytoplasm] + O2 [cytoplasm] + Xol7aone c [membrane] → H2O [cytoplasm] + NADP+ [cytoplasm] + Xoldiolone c [membrane]
   Genes: cyp8b1

5. cholesterol,hydrogen-donor:oxygen oxidoreductase (25-hydroxylating) [endoplasmic reticulum membrane]
   NADPH [endoplasmic reticulum lumen] + Chsterol c [endoplasmic reticulum membrane] + O2 [endoplasmic reticulum lumen] → NADP+ [endoplasmic reticulum lumen] + H2O [endoplasmic reticulum lumen] + Xol25oh r [membrane]
   Genes: ch25hl1.1 or ch25h

6. 3alpha,7alpha-dihydroxy-5beta-cholestanate,NADPH:oxygen oxidoreductase (26-hydroxylating) [mitochondrial inner membrane], EC 1.14.13.15
   H+ + NADPH + O2 + Xol7ah2al m → Dhcholestanate m + H2O + NADP+  (mitochondrial matrix)
   Genes: si:dkey-91i10.3 or cyp27a1.2

7. 3alpha,7alpha,12alpha-trihydroxy-5beta-cholestanoate,NADPH:oxygen oxidoreductase (26-hydroxylating) [mitochondrial inner membrane], EC 1.14.13.15
   H+ + NADPH + O2 + Thcholst m → H2O + NADP+ + Thcholstoic m  (mitochondrial matrix)
   Genes: si:dkey-91i10.3 or cyp27a1.2